SRR9206252.asm1 (Gibbons-Lab/2021_microbiome_course_data): Secondary transporters
Organism: an organism or community that the file does not name
6 reactions and 7 genes.
The model file names no subsystems; reactions are grouped by the subsystem or pathway that their identifiers have in BiGG, VMH, KEGG or MetaCyc, so a group may be only a fragment of its pathway.

- 4-aminobenzoate-glutamate [extracellular space] + H+ [extracellular space] -> 4-aminobenzoate-glutamate [cytosol] + H+ [cytosol]. ABG4t2, encoded by k141_69_44.
- Calcium [cytosol] + Sodium [extracellular space] <-> Calcium [extracellular space] + Sodium [cytosol]. CAt6, encoded by k141_126_10.
- Beta D-Galactose [extracellular space] + H+ [extracellular space] -> Beta D-Galactose [cytosol] + H+ [cytosol]. GALt2_3, no gene assigned.
- H+ [extracellular space] + Sodium [extracellular space] -> H+ [cytosol] + Sodium [cytosol]. NAt6, encoded by k141_115_63 or k141_48_79 or k141_89_124.
- H+ [extracellular space] + D-Sorbitol [extracellular space] -> H+ [cytosol] + D-Sorbitol [cytosol]. D sorbitol transport in via proton symport, encoded by k141_35_86.
- Sodium [extracellular space] + Phosphate [extracellular space] -> Sodium [cytosol] + Phosphate [cytosol]. Major Facilitator(MFS) TCDB:2.A.1.14.6, encoded by k141_152_106.